One subsystem of AGORA2 Helicobacter pylori GAM254Ai, a genome-scale metabolic model of Helicobacter pylori GAM254Ai, version 2.01: 20 reactions and 17 genes.
Reactions are grouped by the subsystem they have in other AGORA2 strains.

- D-Arabinose <=> D-ribulose in the cytoplasm. arabinose isomerase (EC 5.3.1.3), no gene assigned.
- ATP + D-ribulose <=> ADP + H+ + D-ribulose 5-phosphate(2-) in the cytoplasm. D-ribulokinase (reversible) (EC 2.7.1.16, 2.7.1.47), encoded by HMPREF1415_RS03225. KEGG R01526; MetaNetX MNXR103432.
- D-ribulose 5-phosphate(2-) <=> D-xylulose 5-phosphate(2-) in the cytoplasm. Ribulose 5-Phosphate 3-Epimerase (EC 5.1.3.1), encoded by HMPREF1415_RS06835 or WP_025453673.1. KEGG R01529; MetaNetX MNXR104083.
- H+ + Thiamine diphosphate + D-xylulose 5-phosphate(2-) <=> alpha,beta-Dihydroxyethyl-ThDP + Glyceraldehyde 3-phosphate in the cytoplasm. D-xylulose-5-phosphate:thiamin diphosphate glycolaldehydetransferase, encoded by WP_025453643.1.
- Glyceraldehyde 3-phosphate + Sedoheptulose 7-phosphate <=> D-Erythrose 4-phosphate + D-Fructose 6-phosphate in the cytoplasm. Transaldolase (EC 2.2.1.2), encoded by 1159043.3.38_41.peg. KEGG R01827; MetaNetX MNXR104715.
- Sedoheptulose 1,7-bisphosphate <=> Dihydroxyacetone phosphate + D-Erythrose 4-phosphate in the cytoplasm. Sedoheptulose 1,7-bisphosphate D-glyceraldehyde-3-phosphate-lyase (EC 4.1.2.13), encoded by HMPREF1415_RS06410. MetaNetX MNXR2186.
- D-Erythrose 4-phosphate + D-xylulose 5-phosphate(2-) <=> D-Fructose 6-phosphate + Glyceraldehyde 3-phosphate in the cytoplasm. Transketolase (EC 2.2.1.1), encoded by 1159043.3.297_42.peg. KEGG R01830; MetaNetX MNXR104869.
- alpha-D-Ribose 5-phosphate + D-xylulose 5-phosphate(2-) <=> Glyceraldehyde 3-phosphate + Sedoheptulose 7-phosphate in the cytoplasm. Transketolase (EC 2.2.1.1), encoded by 1159043.3.297_42.peg. MetaNetX MNXR104868.
- alpha-D-Ribose 5-phosphate <=> D-ribulose 5-phosphate(2-) in the cytoplasm. Ribose-5-Phosphate Isomerase (EC 5.3.1.6), encoded by 1159043.3.1352_40.peg. MetaNetX MNXR104084.
- beta-D-glucose 6-phosphate + NADP+ <=> 6-phospho-D-glucono-1,5-lactone + H+ + NADPH in the cytoplasm. beta-D-Glucose-6-phosphateNADP+ 1-oxoreductase (EC 1.1.1.49), encoded by 1159043.3.1619_46.peg. MetaNetX MNXR2456.
- 6-phospho-D-glucono-1,5-lactone + H2O => 6-Phospho-D-gluconate + H+ in the cytoplasm. 6-Phosphogluconolactonase (EC 3.1.1.31), encoded by 1159043.3.1620_31.peg. Rhea 12559; KEGG R02035; MetaNetX MNXR102539.
- 6-Phospho-D-gluconate => 2-Dehydro-3-deoxy-D-gluconate 6-phosphate + H2O in the cytoplasm. 6-phosphogluconate dehydratase (EC 4.2.1.12), encoded by 1159043.3.1618_2.peg. MetaNetX MNXR1874.
- 2-Dehydro-3-deoxy-D-gluconate 6-phosphate => Glyceraldehyde 3-phosphate + Pyruvate in the cytoplasm. 2-dehydro-3-deoxy-phosphogluconate aldolase (EC 4.1.2.14), no gene assigned.
- D-Glucose 6-phosphate + NADP+ => 6-phospho-D-glucono-1,5-lactone + H+ + NADPH in the cytoplasm. glucose 6-phosphate dehydrogenase, encoded by 1159043.3.1619_46.peg.
- D-glucose [periplasm] + H2O [periplasm] + Ubiquinone-8 [cytoplasm] => D-gluconate [periplasm] + H+ [periplasm] + Ubiquinol-8 [cytoplasm]. Glucose dehydrogenase (ubiquinone-8 as acceptor), periplasmatic, no gene assigned.
- ATP + D-gluconate => 6-Phospho-D-gluconate + ADP + H+ in the cytoplasm. gluconokinase (EC 2.7.1.12), no gene assigned. Rhea 19436; KEGG R01737; MetaNetX MNXR100390.
- Sedoheptulose + ATP <=> Sedoheptulose 1-phosphate + ADP + H+ in the cytoplasm. ATP:Sedoheptulose 1-Phosphotransferase (EC 2.7.1.3), encoded by WP_025453679.1 or WP_001951572.1. KEGG R03819.
- alpha-D-Ribose 1-phosphate <=> alpha-D-Ribose 5-phosphate in the cytoplasm. Phosphopentomutase (EC 5.4.2.-, 5.4.2.2, 5.4.2.7), encoded by WP_001951717.1 or HMPREF1415_RS09765. MetaNetX MNXR103115.
- ATP + alpha-D-Ribose 5-phosphate <=> AMP + H+ + 5-Phospho-alpha-D-ribose 1-diphosphate in the cytoplasm. Phosphoribosylpyrophosphate Synthetase (EC 2.7.6.1), encoded by WP_025452487.1 or HMPREF1415_RS02645. MetaNetX MNXR103215.
- 2-Deoxy-D-ribose 1-phosphate <=> 2-deoxy-D-ribose 5-phosphate(2-) in the cytoplasm. 2-Deoxy-D-Ribose 1-Phosphate 1, 5-Phosphomutase Ec:5.4.2.7, encoded by HMPREF1415_RS09765 or WP_001951717.1. MetaNetX MNXR4396.

Subsystem: Pentose phosphate pathway